Cofactor and Prosthetic Group Biosynthesis in an organism or community that the file does not name
Subsystem of CP060288 (sDiegoMart/coralme), a genome-scale metabolic model of an organism or community that the file does not name. It holds 123 reactions and 114 genes.
The model file names no subsystems; reactions are grouped by the subsystem or pathway that their identifiers have in BiGG, VMH, KEGG or MetaCyc, so a group may be only a fragment of its pathway.

1. 5-amino-6-(5-phosphoribosylamino)uracil reductase (APRAUR), EC 1.1.1.193, 3.5.4.26
   H+ + NADPH + 5-Amino-6-(5'-phosphoribosylamino)uracil => NADP+ + 5-Amino-6-(5'-phosphoribitylamino)uracil  (cytosol)
   Genes: G_PA14_11400

2. Pyrimidine phosphatase (PMDPHT), EC 3.1.3.104, 3.1.3.-
   H2O + 5-Amino-6-(5'-phosphoribitylamino)uracil => Phosphate + 4-(1-D-Ribitylamino)-5-aminouracil  (cytosol)

3. Riboflavin synthase (RBFSa), EC 2.5.1.78, 2.5.1.9
   3,4-dihydroxy-2-butanone 4-phosphate + 4-(1-D-Ribitylamino)-5-aminouracil => Phosphate + 2 H2O + 6,7-Dimethyl-8-(1-D-ribityl)lumazine  (cytosol)
   Genes: G_PA14_11430

4. Riboflavin synthase (RBFSb), EC 2.5.1.9
   2 6,7-Dimethyl-8-(1-D-ribityl)lumazine => Riboflavin + 4-(1-D-Ribitylamino)-5-aminouracil  (cytosol)
   Genes: G_PA14_11410

5. Riboflavin kinase (RBFK), EC 2.7.1.26, 2.7.7.2
   ATP + Riboflavin => ADP + H+ + FMN  (cytosol)
   Genes: G_PA14_60380

6. FMN adenylyltransferase (FMNAT), EC 2.7.7.2, 2.7.1.26
   ATP + H+ + FMN => Diphosphate + FAD  (cytosol)
   Genes: G_PA14_60380

7. FMN reductase (FMNRx2), EC 1.5.1.38
   H+ + NADPH + FMN => NADP+ + Reduced FMN  (cytosol)
   Genes: G_PA14_19530

8. L-aspartate oxidase (ASPO6), EC 1.4.3.16
   O2 + L-Aspartate => Hydrogen peroxide + H+ + Iminoaspartate  (cytosol)
   Genes: G_PA14_54450

9. Quinolinate synthase (QULNS), EC 2.5.1.72
   Dihydroxyacetone phosphate + Iminoaspartate => Phosphate + 2 H2O + Quinolinate  (cytosol)
   Genes: G_PA14_51330

10. Nicotinate-nucleotide diphosphorylase (carboxylating) (NNDPR), EC 2.4.2.19
   2 H+ + 5-Phospho-alpha-D-ribose 1-diphosphate + Quinolinate => Diphosphate + CO2 + Nicotinate D-ribonucleotide  (cytosol)
   Genes: G_PA14_58700

11. Nicotinate-nucleotide dimethylbenzimidazole phosphoribosyltransferase (NNDMBRT), EC 2.4.2.21
   Nicotinate D-ribonucleotide + 5,6-Dimethylbenzimidazole => H+ + Nicotinate + N1-(5-Phospho-alpha-D-ribosyl)-5,6-dimethylbenzimidazole  (cytosol)
   Genes: G_PA14_47670

12. Alpha-ribazole 5-phosphate phosphatase (RZ5PP), EC 3.1.3.73
   H2O + N1-(5-Phospho-alpha-D-ribosyl)-5,6-dimethylbenzimidazole => Phosphate + N1-(alpha-D-ribosyl)-5,6-dimethylbenzimidazole  (cytosol)
   Genes: G_PA14_47660

13. Adenosylcobalamin 5'-phosphate synthase (ADOCBLS), EC 2.7.8.26
   N1-(alpha-D-ribosyl)-5,6-dimethylbenzimidazole + Adenosine-GDP-cobinamide => H+ + GMP + Adenosylcobalamin  (cytosol)
   Genes: G_PA14_47650

14. Nicotinic acid mononucleotide pyrophosphorylase (NAMNPP), EC 6.3.4.21
   ATP + H2O + 5-Phospho-alpha-D-ribose 1-diphosphate + Nicotinate => ADP + Phosphate + Diphosphate + Nicotinate D-ribonucleotide  (cytosol)
   Genes: G_PA14_64960 or G_PA14_64960

15. Chorismate pyruvate lyase (CHRPL), EC 4.1.3.40
   Chorismate => Pyruvate + 4-Hydroxybenzoate  (cytosol)
   Genes: G_PA14_70720

16. Hydroxybenzoate octaprenyltransferase (HBZOPT), EC 2.5.1.39
   4-Hydroxybenzoate + All-trans-Octaprenyl diphosphate => Diphosphate + 3-Octaprenyl-4-hydroxybenzoate  (cytosol)
   Genes: G_PA14_70730

17. Octaprenyl-hydroxybenzoate decarboxylase (OPHBDC), EC 4.1.1.98
   H+ + 3-Octaprenyl-4-hydroxybenzoate => CO2 + 2-Octaprenylphenol  (cytosol)
   Genes: G_PA14_69150 and G_PA14_11860

18. 2-Octaprenylphenol hydroxylase (OPHHX)
   0.5 O2 + 2-Octaprenylphenol => 2-Octaprenyl-6-hydroxyphenol  (cytosol)
   Genes: G_PA14_66920

19. 1-deoxy-D-xylulose 5-phosphate synthase (DXPS), EC 2.2.1.7
   H+ + Pyruvate + Glyceraldehyde 3-phosphate => CO2 + 1-deoxy-D-xylulose 5-phosphate  (cytosol)
   Genes: G_PA14_11550

20. 1-deoxy-D-xylulose reductoisomerase (DXPRIi), EC 1.1.1.267
   H+ + NADPH + 1-deoxy-D-xylulose 5-phosphate => NADP+ + 2-C-methyl-D-erythritol 4-phosphate  (cytosol)
   Genes: G_PA14_17130

21. 2-C-methyl-D-erythritol 4-phosphate cytidylyltransferase (MEPCT), EC 2.7.7.60
   H+ + CTP + 2-C-methyl-D-erythritol 4-phosphate => Diphosphate + 4-(cytidine 5'-diphospho)-2-C-methyl-D-erythritol  (cytosol)
   Genes: G_PA14_17340

22. 4-(cytidine 5'-diphospho)-2-C-methyl-D-erythritol kinase (CDPMEK), EC 2.7.1.148
   ATP + 4-(cytidine 5'-diphospho)-2-C-methyl-D-erythritol => ADP + H+ + 2-phospho-4-(cytidine 5'-diphospho)-2-C-methyl-D-erythritol  (cytosol)
   Genes: G_PA14_61750

23. 2-C-methyl-D-erythritol 2,4-cyclodiphosphate synthase (MECDPS), EC 4.6.1.12
   2-phospho-4-(cytidine 5'-diphospho)-2-C-methyl-D-erythritol => CMP + 2-C-methyl-D-erythritol 2,4-cyclodiphosphate  (cytosol)
   Genes: G_PA14_17420

24. 2C-methyl-D-erythritol 2,4 cyclodiphosphate dehydratase (MECDPDH2), EC 1.17.7.1, 1.17.7.3
   NADH + 2-C-methyl-D-erythritol 2,4-cyclodiphosphate => H2O + NAD+ + 1-hydroxy-2-methyl-2-(E)-butenyl 4-diphosphate  (cytosol)
   Genes: G_PA14_14880

25. 1-hydroxy-2-methyl-2-(E)-butenyl 4-diphosphate reductase (dmpp) (DMPPS), EC 1.17.1.2
   H+ + NADH + 1-hydroxy-2-methyl-2-(E)-butenyl 4-diphosphate => H2O + NAD+ + Dimethylallyl diphosphate  (cytosol)
   Genes: G_PA14_60330

26. Dimethylallyltranstransferase (DMATT), EC 2.5.1.1, 2.5.1.10, 2.5.1.29
   Isopentenyl diphosphate + Dimethylallyl diphosphate => Diphosphate + Geranyl diphosphate  (cytosol)
   Genes: G_PA14_11560

27. Geranyltranstransferase (GRTT), EC 2.5.1.10, 2.5.1.1, 2.5.1.29
   Isopentenyl diphosphate + Geranyl diphosphate => Diphosphate + Farnesyl diphosphate  (cytosol)
   Genes: G_PA14_11560

28. Heme O synthase (HEMEOS), EC 2.5.1.-
   H2O + Farnesyl diphosphate + Protoheme => Diphosphate + Heme O  (cytosol)
   Genes: G_PA14_47150 or G_PA14_01380

29. Octaprenyl pyrophosphate synthase (OCTDPS), EC 2.5.1.90
   Farnesyl diphosphate + 5 Isopentenyl diphosphate => 5 Diphosphate + All-trans-Octaprenyl diphosphate  (cytosol)
   Genes: G_PA14_60470

30. Undecaprenyl diphosphate synthase (UDCPDPS), EC 2.5.1.-, 2.5.1.31
   Farnesyl diphosphate + 8 Isopentenyl diphosphate => 8 Diphosphate + Undecaprenyl diphosphate  (cytosol)
   Genes: G_PA14_17110

31. Isopentenyl-diphosphate D-isomerase (IPDDI), EC 5.3.3.2
   Isopentenyl diphosphate <=> Dimethylallyl diphosphate  (cytosol)
   Genes: G_PA14_64010

32. 1-hydroxy-2-methyl-2-(E)-butenyl 4-diphosphate reductase (ipdp) (IPDPS), EC 1.17.1.2
   H+ + NADH + 1-hydroxy-2-methyl-2-(E)-butenyl 4-diphosphate => H2O + NAD+ + Isopentenyl diphosphate  (cytosol)
   Genes: G_PA14_60330

33. Pyridoxine 5'-phosphate synthase (PDX5PS), EC 1.1.1.262, 2.6.99.2
   NAD+ + O-Phospho-4-hydroxy-L-threonine + 1-deoxy-D-xylulose 5-phosphate => Phosphate + 2 H2O + H+ + NADH + CO2 + Pyridoxine 5'-phosphate  (cytosol)
   Genes: G_PA14_07740 and G_PA14_54290

34. Pyridoxine 5'-phosphate oxidase (PDX5POi), EC 1.4.3.5
   O2 + Pyridoxine 5'-phosphate => Hydrogen peroxide + Pyridoxal 5'-phosphate  (cytosol)
   Genes: G_PA14_50800

35. 3,4-Dihydroxy-2-butanone-4-phosphate synthase (DB4PS), EC 4.1.99.12, 3.5.4.25
   D-Ribulose 5-phosphate => H+ + Formate + 3,4-dihydroxy-2-butanone 4-phosphate  (cytosol)
   Genes: G_PA14_11420

36. Erythrose 4-phosphate dehydrogenase (E4PD), EC 1.2.1.72
   H2O + NAD+ + D-Erythrose 4-phosphate <=> 2 H+ + NADH + 4-Phospho-D-erythronate  (cytosol)
   Genes: G_PA14_07170

37. Erythronate 4-phosphate (4per) dehydrogenase (PERD), EC 1.1.1.290
   NAD+ + 4-Phospho-D-erythronate <=> H+ + NADH + 2-Oxo-3-hydroxy-4-phosphobutanoate  (cytosol)
   Genes: G_PA14_46470

38. O-Phospho-4-hydroxy-L-threonine:2-oxoglutarate aminotransferase (OHPBAT), EC 2.6.1.52
   L-Glutamate + 2-Oxo-3-hydroxy-4-phosphobutanoate <=> 2-Oxoglutarate + O-Phospho-4-hydroxy-L-threonine  (cytosol)
   Genes: G_PA14_23270

39. 4-Hydroxy-L-threonine synthase (4HTHRS), EC 4.2.3.-, 4.2.3.1
   H2O + O-Phospho-4-hydroxy-L-threonine => Phosphate + 4-Hydroxy-L-threonine  (cytosol)
   Genes: G_PA14_16090

40. Ferrochelatase (FCLT), EC 4.99.1.1
   Fe2+ + Protoporphyrin => 2 H+ + Protoheme  (cytosol)
   Genes: G_PA14_61580

41. GDP diphosphokinase (GDPDPK), EC 2.7.6.5
   ATP + GDP => H+ + AMP + Guanosine 3',5'-bis(diphosphate)  (cytosol)
   Genes: G_PA14_70470

42. Guanosine-3',5'-bis(diphosphate) 3'-diphosphatase (PPGPPDP), EC 3.1.7.2, 2.7.6.5
   H2O + Guanosine 3',5'-bis(diphosphate) => Diphosphate + GDP  (cytosol)
   Genes: G_PA14_70470

43. Glutathione oxidoreductase (GTHOr), EC 1.8.1.7
   H+ + NADPH + Oxidized glutathione <=> NADP+ + 2 Reduced glutathione  (cytosol)
   Genes: G_PA14_38330

44. Formaldehyde glutathione ligase (spontaneous) (FALGTHLs), EC 4.4.1.22
   Formaldehyde + Reduced glutathione <=> Hydroxymethylglutathione  (cytosol)
   Genes: G_PA_s0001

45. Formaldehyde dehydrogenase (FALDH2), EC 1.1.1.-, 1.1.1.284, 1.1.1.1
   NAD+ + Hydroxymethylglutathione <=> H+ + NADH + S-Formylglutathione  (cytosol)
   Genes: G_PA14_17400

46. S-Formylglutathione hydralase (SFGTHi), EC 3.1.2.12
   H2O + S-Formylglutathione => H+ + Formate + Reduced glutathione  (cytosol)
   Genes: G_PA14_17410

47. GTP cyclohydrolase I (GTPCI), EC 3.5.4.16
   H2O + GTP => H+ + Formate + 2-Amino-4-hydroxy-6-(erythro-1,2,3-trihydroxypropyl)dihydropteridine triphosphate  (cytosol)
   Genes: G_PA14_19630 or G_PA14_42850 or G_PA14_73050

48. 6-carboxy-5,6,7,8-tetrahydropterin synthase (CPH4S), EC 4.1.2.50, 4.2.3.12
   H2O + 2-Amino-4-hydroxy-6-(erythro-1,2,3-trihydroxypropyl)dihydropteridine triphosphate => H+ + Acetaldehyde + Inorganic triphosphate + 6-carboxy-5,6,7,8-tetrahydropterin  (cytosol)
   Genes: G_PA14_29600

49. 7-deaza-7-carboxyguanine synthase (CDGS), EC 4.3.99.3
   H+ + 6-carboxy-5,6,7,8-tetrahydropterin => Ammonium + 7-deaza-7-carboxyguanine  (cytosol)
   Genes: G_PA14_51680

50. 7-cyano-7-carbaguanine synthase (CCGS), EC 6.3.4.20
   ATP + Ammonium + 7-deaza-7-carboxyguanine => ADP + Phosphate + H2O + H+ + 7-cyano-7-carbaguanine  (cytosol)
   Genes: G_PA14_51670

51. 7-cyano-7-deazaguanine reductase (CDGR), EC 1.7.1.13
   3 H+ + 2 NADPH + 7-cyano-7-carbaguanine => 2 NADP+ + 7-aminomethyl-7-deazaguanine  (cytosol)
   Genes: G_PA14_27850

52. Cobinamide adenyltransferase (CBIAT), EC 2.5.1.17
   ATP + H+ + Cobinamide <=> Inorganic triphosphate + Adenosyl cobinamide  (cytosol)
   Genes: G_PA14_47790

53. GTP diphosphokinase (GTPDPK), EC 2.7.6.5
   ATP + GTP => H+ + AMP + Guanosine 3'-diphosphate 5'-triphosphate  (cytosol)
   Genes: G_PA14_52180

54. Guanosine-5'-triphosphate,3'-diphosphate diphosphatase (GTPDPDP), EC 3.6.1.11, 3.6.1.40
   H2O + Guanosine 3'-diphosphate 5'-triphosphate => Phosphate + H+ + Guanosine 3',5'-bis(diphosphate)  (cytosol)
   Genes: G_PA14_69220

55. Hydroxymethylpyrimidine kinase (ATP) (HMPK1), EC 2.7.1.49, 2.7.4.7
   ATP + 4-Amino-5-hydroxymethyl-2-methylpyrimidine => ADP + H+ + 4-Amino-2-methyl-5-phosphomethylpyrimidine  (cytosol)
   Genes: G_PA14_12410

56. Phosphomethylpyrimidine kinase (PMPK), EC 2.7.4.7, 2.7.1.49
   ATP + 4-Amino-2-methyl-5-phosphomethylpyrimidine => ADP + 2-Methyl-4-amino-5-hydroxymethylpyrimidine diphosphate  (cytosol)
   Genes: G_PA14_12410

57. 2-Methyl-4-amino-5-hydroxymethylpyrimidine diphosphatase (2MAHMP)
   H2O + 2-Methyl-4-amino-5-hydroxymethylpyrimidine diphosphate => Phosphate + H+ + 4-Amino-2-methyl-5-phosphomethylpyrimidine  (cytosol)
   Genes: G_PA14_30160

58. 3-methyl-2-oxobutanoate hydroxymethyltransferase (MOHMT), EC 2.1.2.11
   H2O + 3-Methyl-2-oxobutanoate + 5,10-Methylenetetrahydrofolate => 2-Dehydropantoate + 5,6,7,8-Tetrahydrofolate  (cytosol)
   Genes: G_PA14_62580

59. 2-dehydropantoate 2-reductase (DPR), EC 1.1.1.169
   H+ + NADPH + 2-Dehydropantoate => NADP+ + (R)-Pantoate  (cytosol)
   Genes: G_PA14_41900 or G_PA14_57160

60. Pantothenate synthase (PANTS), EC 6.3.2.1
   ATP + Beta-Alanine + (R)-Pantoate => H+ + AMP + Diphosphate + (R)-Pantothenate  (cytosol)
   Genes: G_PA14_62590

61. Pantothenate kinase (PNTK), EC 2.7.1.33
   ATP + (R)-Pantothenate => ADP + H+ + D-4'-Phosphopantothenate  (cytosol)
   Genes: G_PA14_08630

62. Dihydrofolate reductase (DHFR), EC 1.5.1.3
   H+ + NADPH + 7,8-Dihydrofolate <=> NADP+ + 5,6,7,8-Tetrahydrofolate  (cytosol)
   Genes: G_PA14_04580

63. NAD diphosphatase (NADDP), EC 3.6.1.22, 3.6.1.9
   H2O + NAD+ => 2 H+ + AMP + NMN  (cytosol)
   Genes: G_PA14_40950

64. Nicotinamide-nucleotide amidase (NMNDA), EC 3.5.1.42
   H2O + NMN => Ammonium + Nicotinate D-ribonucleotide  (cytosol)
   Genes: G_PA14_17520

65. NAD kinase (NADK), EC 2.7.1.23
   ATP + NAD+ => ADP + H+ + NADP+  (cytosol)
   Genes: G_PA14_24220

66. Nicotinamidase (NNAM), EC 3.5.1.19, 3.5.1.-
   H2O + Nicotinamide => Ammonium + Nicotinate  (cytosol)
   Genes: G_PA14_64950

67. Phosphopantothenoylcysteine decarboxylase (PPCDC), EC 4.1.1.36, 6.3.2.5
   H+ + N-((R)-4-Phosphopantothenoyl)-L-cysteine => CO2 + Pantetheine 4'-phosphate  (cytosol)
   Genes: G_PA14_70240

68. Pantetheine-phosphate adenylyltransferase (PTPATi), EC 2.7.7.3
   ATP + H+ + Pantetheine 4'-phosphate => Diphosphate + Dephospho-CoA  (cytosol)
   Genes: G_PA14_04760

69. Dephospho-CoA kinase (DPCOAK), EC 2.7.1.24
   ATP + Dephospho-CoA => ADP + H+ + CoA  (cytosol)
   Genes: G_PA14_58780

70. Pyridoxamine 5'-phosphate oxidase (PYAM5PO), EC 1.4.3.5
   H2O + O2 + Pyridoxamine 5'-phosphate => Hydrogen peroxide + Ammonium + Pyridoxal 5'-phosphate  (cytosol)
   Genes: G_PA14_50800

71. 4-amino-4-deoxychorismate synthase (ADCS), EC 2.6.1.85, 4.1.3.27
   L-Glutamine + Chorismate => L-Glutamate + 4-amino-4-deoxychorismate  (cytosol)
   Genes: G_PA14_41820

72. 4-aminobenzoate synthase (ADCL), EC 4.1.3.38
   4-amino-4-deoxychorismate => H+ + Pyruvate + 4-Aminobenzoate  (cytosol)
   Genes: G_PA14_25710

73. Dihydrofolate synthase (DHFS), EC 6.3.2.12, 6.3.2.17
   ATP + L-Glutamate + Dihydropteroate => ADP + Phosphate + H+ + 7,8-Dihydrofolate  (cytosol)
   Genes: G_PA14_23880

74. Gamma-glutamylcysteine synthetase (GLUCYS), EC 6.3.2.2
   ATP + L-Glutamate + L-Cysteine => ADP + Phosphate + H+ + Gamma-L-Glutamyl-L-cysteine  (cytosol)
   Genes: G_PA14_68730

75. Glutathione synthetase (GTHS), EC 6.3.2.3
   ATP + Glycine + Gamma-L-Glutamyl-L-cysteine => ADP + Phosphate + H+ + Reduced glutathione  (cytosol)
   Genes: G_PA14_05310

76. Glutamyl-tRNA synthetase (GLUTRS), EC 6.1.1.-, 6.1.1.17, 6.1.1.24
   ATP + L-Glutamate + TRNA (Glu) => AMP + Diphosphate + L-Glutamyl-tRNA(Glu)  (cytosol)
   Genes: G_PA14_23560

77. Glutamyl-tRNA reductase (GLUTRR), EC 1.2.1.70
   H+ + NADPH + L-Glutamyl-tRNA(Glu) => NADP+ + L-Glutamate 1-semialdehyde + TRNA (Glu)  (cytosol)
   Genes: G_PA14_61710

78. Glutamate-1-semialdehyde aminotransferase (G1SAT), EC 5.4.3.8
   L-Glutamate 1-semialdehyde <=> 5-Amino-4-oxopentanoate  (cytosol)
   Genes: G_PA14_12390 or G_PA14_72870

79. Porphobilinogen synthase (PPBNGS), EC 4.2.1.24
   2 5-Amino-4-oxopentanoate => 2 H2O + H+ + Porphobilinogen  (cytosol)
   Genes: G_PA14_69240

80. Hydroxymethylbilane synthase (HMBS), EC 2.5.1.61, 4.3.1.8
   H2O + 4 Porphobilinogen => 4 Ammonium + Hydroxymethylbilane  (cytosol)
   Genes: G_PA14_69450

81. Uroporphyrinogen-III synthase (UPP3S), EC 4.2.1.75
   Hydroxymethylbilane => H2O + Uroporphyrinogen III  (cytosol)
   Genes: G_PA14_69440

82. Uroporphyrinogen methyltransferase (UPP3MT), EC 2.1.1.107, 1.3.1.76, 4.99.1.4
   2 S-Adenosyl-L-methionine + Uroporphyrinogen III => H+ + 2 S-Adenosyl-L-homocysteine + Dihydrosirohydrochlorin  (cytosol)
   Genes: G_PA14_30340 or G_PA14_30340 or G_PA14_41563

83. Sirohydrochlorin dehydrogenase (NAD) (SHCHD2), EC 1.3.1.76, 2.1.1.107, 4.99.1.4
   NAD+ + Dihydrosirohydrochlorin => H+ + NADH + Sirohydrochlorin  (cytosol)
   Genes: G_PA14_30340

84. Sirohydrochlorin ferrochelatase (SHCHF), EC 4.99.1.4, 1.3.1.76, 2.1.1.107
   Fe2+ + Sirohydrochlorin => 3 H+ + Siroheme  (cytosol)
   Genes: G_PA14_30340

85. Uroporphyrinogen decarboxylase (uroporphyrinogen III) (UPPDC1), EC 4.1.1.37
   4 H+ + Uroporphyrinogen III => 4 CO2 + Coproporphyrinogen III  (cytosol)
   Genes: G_PA14_66550

86. Coproporphyrinogen oxidase (O2 required) (CPPPGO), EC 1.3.3.3
   O2 + 2 H+ + Coproporphyrinogen III => 2 H2O + 2 CO2 + Protoporphyrinogen IX  (cytosol)
   Genes: G_PA14_00280

87. Oxygen Independent coproporphyrinogen-III oxidase (CPPPGO2), EC 1.3.98.3, 1.3.99.22
   2 S-Adenosyl-L-methionine + Coproporphyrinogen III => 2 CO2 + 2 5'-Deoxyadenosine + 2 L-Methionine + Protoporphyrinogen IX  (cytosol)
   Genes: G_PA14_44470

88. 5'-deoxyadenosine nuclosidase (5DOAN)
   H2O + 5'-Deoxyadenosine => 5'-deoxyribose + Adenine  (cytosol)

89. 2-octaprenyl-6-methoxyphenol hydroxylase (OMPHHX), EC 1.14.13.-
   0.5 O2 + 2-Octaprenyl-6-methoxyphenol => 2-Octaprenyl-6-methoxy-1,4-benzoquinol  (cytosol)
   Genes: G_PA14_68980

90. 2-Octaprenyl-6-methoxy-benzoquinol methylase (OMBZLM), EC 2.1.1.201, 2.1.1.163
   S-Adenosyl-L-methionine + 2-Octaprenyl-6-methoxy-1,4-benzoquinol => H+ + S-Adenosyl-L-homocysteine + 2-Octaprenyl-3-methyl-6-methoxy- 1,4-benzoquinol  (cytosol)
   Genes: G_PA14_66900

91. 2-Octaprenyl-3-methyl-6-methoxy-1,4-benzoquinol hydroxylase (OMMBLHX), EC 1.14.13.-
   0.5 O2 + 2-Octaprenyl-3-methyl-6-methoxy- 1,4-benzoquinol => 2-Octaprenyl-3-methyl-5-hydroxy-6-methoxy-1,4-benzoquinol  (cytosol)
   Genes: G_PA14_08400 or G_PA14_68955

92. 3-Dimethylubiquinonol 3-methyltransferase (DMQMT), EC 2.1.1.64, 2.1.1.222
   S-Adenosyl-L-methionine + 2-Octaprenyl-3-methyl-5-hydroxy-6-methoxy-1,4-benzoquinol => H+ + S-Adenosyl-L-homocysteine + Ubiquinol-8  (cytosol)
   Genes: G_PA14_23220

93. Adenosylcobyric acid synthase (glutamine-hydrolysing) (ADCYRS), EC 6.3.5.10
   4 ATP + 4 H2O + 4 L-Glutamine + Adenosyl cobyrinate diamide => 4 ADP + 4 L-Glutamate + 4 Phosphate + 4 H+ + Adenosylcobyric acid  (cytosol)
   Genes: G_PA14_47690

94. ISC [4Fe-4S] Transfer (I4FE4ST)
   4 H+ + IscU with bound [4Fe-4S] cluster => [4Fe-4S] iron-sulfur cluster + IscU scaffold protein  (cytosol)
   Genes: G_PA14_14750 and G_PA14_14740

95. ISC [2Fe-2S] regeneration (I2FE2SR), EC 2.8.1.7
   IscU scaffold protein + [2Fe-1S] desulfurated iron-sulfur cluster + IscS with bound sulfur => 4 H+ + IscU with bound [2Fe-2S] cluster + IscS sulfur acceptor protein  (cytosol)
   Genes: G_PA14_14730 and G_PA14_14740

96. ISC Cysteine desulfuration (ICYSDS), EC 2.8.1.7
   L-Cysteine + IscS sulfur acceptor protein => L-Alanine + IscS with bound sulfur  (cytosol)
   Genes: G_PA14_14730

97. 8-amino-7-oxononanoate synthase (AOXSr), EC 2.3.1.47
   H+ + L-Alanine + Pimeloyl-CoA <=> CoA + CO2 + 8-Amino-7-oxononanoate  (cytosol)
   Genes: G_PA14_06510

98. Adenosylmethionine-8-amino-7-oxononanoate transaminase (AMAOTr), EC 2.6.1.62
   S-Adenosyl-L-methionine + 8-Amino-7-oxononanoate <=> 7,8-Diaminononanoate + S-Adenosyl-4-methylthio-2-oxobutanoate  (cytosol)
   Genes: G_PA14_05460

99. Dethiobiotin synthase (DBTS), EC 6.3.3.3
   ATP + CO2 + 7,8-Diaminononanoate => ADP + Phosphate + 3 H+ + Dethiobiotin  (cytosol)
   Genes: G_PA14_06570

100. Biotin synthase (BTS5), EC 2.8.1.6
   S-Adenosyl-L-methionine + Dethiobiotin + [2Fe-2S] iron-sulfur cluster => H+ + 5'-Deoxyadenosine + L-Methionine + Biotin + [2Fe-1S] desulfurated iron-sulfur cluster  (cytosol)
   Genes: G_PA14_06500

101. MoaD sulfuration (nadh, assumed) (MOADSUx), EC 2.8.1.7
   NADH + MoaD Protein with bound AMP + IscS with bound sulfur => NAD+ + AMP + MoaD Protein with thiocarboxylate + IscS sulfur acceptor protein  (cytosol)
   Genes: G_PA14_14730 and G_PA14_13240

102. Molybdopterin synthase (MPTS), EC 2.8.1.12
   Cu2+ + Cyclic pyranopterin monophosphate + 2 MoaD Protein with thiocarboxylate => 5 H+ + Molybdopterin + 2 MoaD Protein with carboxylate  (cytosol)
   Genes: G_PA14_13240 and G_PA14_13250

103. Molybdopterin synthase sulfurylase (MPTSS)
   ATP + H+ + MoaD Protein with carboxylate => Diphosphate + MoaD Protein with bound AMP  (cytosol)
   Genes: G_PA14_61670

104. Molybdopterin adenylyltransferase (MPTAT), EC 2.7.7.75
   ATP + H+ + Molybdopterin => Diphosphate + Adenylated molybdopterin  (cytosol)
   Genes: G_PA14_24900

105. Bis-molybdenum cofactor synthase (BMOCOS), EC 2.10.1.1
   Molybdenum cofactor + Adenylated molybdopterin => AMP + Bis-molybdenum cofactor + Cu2+  (cytosol)
   Genes: G_PA14_24910

106. Bis-molybdopterin guanine dinucleotide synthase (single GDP) (BMOGDS1), EC 2.7.7.77
   H+ + GTP + Bis-molybdenum cofactor => Diphosphate + Bis-molybdopterin mono-guanine dinucleotide  (cytosol)
   Genes: G_PA14_24890

107. Bis-molybdopterin guanine dinucleotide synthase (BMOGDS2), EC 2.7.7.77
   H+ + GTP + Bis-molybdopterin mono-guanine dinucleotide => Diphosphate + Bis-molybdopterin guanine dinucleotide  (cytosol)
   Genes: G_PA14_24890

108. Molybdenum cofactor synthase (MOCOS), EC 2.10.1.1
   2 H+ + Adenylated molybdopterin + Molybdate => H2O + AMP + Cu2+ + Molybdenum cofactor  (cytosol)
   Genes: G_PA14_24910

109. ISC [2Fe-2S] Synthesis II (I2FE2SS2), EC 2.8.1.7
   FADH2 + 2 Fe2+ + IscU with bound [2Fe-2S] cluster + 2 IscS with bound sulfur => 6 H+ + FAD + 2 IscS sulfur acceptor protein + IscU with two bound [2Fe-2S] clusters  (cytosol)
   Genes: G_PA14_14730 and G_PA14_14740

110. ISC [2Fe-2S] Transfer (I2FE2ST)
   4 H+ + IscU with bound [2Fe-2S] cluster => IscU scaffold protein + [2Fe-2S] iron-sulfur cluster  (cytosol)
   Genes: G_PA14_14750 and G_PA14_14740

111. SUF Cysteine desulfuration (SCYSDS), EC 2.8.1.7, 4.4.1.-, 4.4.1.16
   L-Cysteine + SufSE sulfur acceptor complex => L-Alanine + SufSE with bound sulfur  (cytosol)
   Genes: G_PA14_16930 and G_PA14_16920

112. 4-amino-2-methyl-5-phosphomethylpyrimidine synthetase (AMPMS2), EC 4.1.99.17
   H2O + NAD+ + 5-amino-1-(5-phospho-D-ribosyl)imidazole => 3 H+ + NADH + 4-Amino-2-methyl-5-phosphomethylpyrimidine + 2 Formate  (cytosol)
   Genes: G_PA14_65740

113. Lipoyl(octanoyl) transferase (LIPOCT), EC 2.3.1.181
   H+ + Octanoyl-ACP (n-C8:0ACP) => Acyl carrier protein + Octanoate (protein bound)  (cytosol)
   Genes: G_PA14_12120

114. Dihydroneopterin epimerase (DHNPTE), EC 4.1.2.25
   Dihydroneopterin <=> Dihydromonapterin  (cytosol)
   Genes: G_PA14_07590

115. Dihydromonapterin reductase (DHMPTR), EC 1.5.1.-, 1.5.1.3
   H+ + NADPH + Dihydromonapterin => NADP+ + Tetrahydromonapterin  (cytosol)
   Genes: G_PA14_19640

116. L-aspartate oxidase (ASPO3), EC 1.4.3.16
   L-Aspartate + Ubiquinone-8 => H+ + Iminoaspartate + Ubiquinol-8  (cytosol)
   Genes: G_PA14_54450

117. L-aspartate oxidase (ASPO5), EC 1.5.99.-, 1.4.3.16
   L-Aspartate + Fumarate => H+ + Succinate + Iminoaspartate  (cytosol)
   Genes: G_PA14_54450

118. 2,3-dihydroxybenzoylserine hydrolase (DHBSH)
   H2O + 2,3-dihydroxybenzoylserine => L-Serine + 2,3-Dihydroxybenzoate  (cytosol)

119. 2,3-dihydroxybenzoate adenylate synthase (DHBS), EC 2.7.7.58
   ATP + H+ + 2,3-Dihydroxybenzoate => Diphosphate + (2,3-Dihydroxybenzoyl)adenylate  (cytosol)

120. L-aspartate oxidase (ASPO3_q9), EC 1.4.3.16
   L-Aspartate + Ubiquinone-9 => H+ + Iminoaspartate + Ubiquinol-9  (cytosol)
   Genes: G_PA14_54450

121. Acyl-carrier protein synthase (ACPS1), EC 2.7.8.7
   CoA + Apoprotein => H+ + Adenosine 3',5'-bisphosphate + Acyl carrier protein  (cytosol)
   Genes: G_PA14_49340

122. Thiamin pyrophosphatase (TDP), EC 3.6.1.-, 3.6.1.15
   H2O + Thiamine diphosphate => Phosphate + H+ + Thiamin monophosphate  (cytosol)
   Genes: G_PA14_65420

123. Thiamine-phosphate kinase (TMPK), EC 2.7.4.16
   ATP + Thiamin monophosphate => ADP + Thiamine diphosphate  (cytosol)
   Genes: G_PA14_11460